Pathway: Biosynthesis of secondary metabolites - Micrococcus sp. HOU01 (part 1 of 2)
KEGG pathway micu01110
Organism: Micrococcus sp. HOU01 (Prokaryotes > Bacteria > Actinomycetota > Micrococcus)
Derived from the reference map by orthology, which does not show that the pathway is active here.
Only part of this genome's gene assignments is listed here.
Class: Pathway map

Histidine biosynthesis, PRPP => histidine (module M00026, complete in this genome):
1. 5-Phospho-alpha-D-ribose 1-diphosphate <=> 1-(5-Phospho-D-ribosyl)-ATP. 1-(5-Phospho-D-ribosyl)-ATP + Diphosphate <=> ATP + 5-Phospho-alpha-D-ribose 1-diphosphate (R01071, EC 2.4.2.17). Catalysed by ATP phosphoribosyltransferase: hisG (SOY78_07140).
2. 1-(5-Phospho-D-ribosyl)-ATP <=> Phosphoribosyl-AMP. Reaction R04035.
3. Phosphoribosyl-AMP <=> 5-(5-Phospho-D-ribosylaminoformimino)-1-(5-phosphoribosyl)-imidazole-4-carboxamide. Phosphoribosyl-AMP + H2O <=> 5-(5-Phospho-D-ribosylaminoformimino)-1-(5-phosphoribosyl)-imidazole-4-carboxamide (R04037, EC 3.5.4.19). Catalysed by phosphoribosyl-AMP cyclohydrolase: hisI (SOY78_07130).
4. 5-(5-Phospho-D-ribosylaminoformimino)-1-(5-phosphoribosyl)-imidazole-4-carboxamide <=> N-(5'-Phospho-D-1'-ribulosylformimino)-5-amino-1-(5''-phospho-D-ribosyl)-4-imidazolecarboxamide (R04640, EC 5.3.1.16). Catalysed by phosphoribosyl isomerase A: priA (SOY78_08910).
5. N-(5'-Phospho-D-1'-ribulosylformimino)-5-amino-1-(5''-phospho-D-ribosyl)-4-imidazolecarboxamide <=> D-erythro-1-(Imidazol-4-yl)glycerol 3-phosphate. N-(5'-Phospho-D-1'-ribulosylformimino)-5-amino-1-(5''-phospho-D-ribosyl)-4-imidazolecarboxamide + L-Glutamine <=> D-erythro-1-(Imidazol-4-yl)glycerol 3-phosphate + 1-(5'-Phosphoribosyl)-5-amino-4-imidazolecarboxamide + L-Glutamate (R04558, EC 4.3.2.10). Catalysed by imidazole glycerol-phosphate synthase subunit HisF: hisF (SOY78_07135); imidazole glycerol-phosphate synthase subunit HisH: hisH (SOY78_08920).
6. D-erythro-1-(Imidazol-4-yl)glycerol 3-phosphate <=> 3-(Imidazol-4-yl)-2-oxopropyl phosphate. D-erythro-1-(Imidazol-4-yl)glycerol 3-phosphate <=> 3-(Imidazol-4-yl)-2-oxopropyl phosphate + H2O (R03457, EC 4.2.1.19). Catalysed by imidazoleglycerol-phosphate dehydratase: hisB (SOY78_08925).
7. 3-(Imidazol-4-yl)-2-oxopropyl phosphate <=> L-Histidinol phosphate. L-Histidinol phosphate + 2-Oxoglutarate <=> 3-(Imidazol-4-yl)-2-oxopropyl phosphate + L-Glutamate (R03243, EC 2.6.1.9). Catalysed by histidinol-phosphate aminotransferase: SOY78_08930.
8. L-Histidinol phosphate <=> L-Histidinol. L-Histidinol phosphate + H2O <=> L-Histidinol + Orthophosphate (R03013, EC 3.1.3.15). Catalysed by histidinol-phosphatase: hisN (SOY78_08775).
9. L-Histidinol <=> L-Histidinal. L-Histidinol + NAD+ <=> L-Histidinal + NADH + H+ (R03012, EC 1.1.1.23). Catalysed by histidinol dehydrogenase: hisD (SOY78_02900).
10. L-Histidinal <=> L-Histidine. L-Histidinal + H2O + NAD+ <=> L-Histidine + NADH + H+ (R01163, EC 1.1.1.23). Catalysed by histidinol dehydrogenase: hisD.

Valine/isoleucine biosynthesis, pyruvate => valine / 2-oxobutanoate => isoleucine (module M00019, complete in this genome):
1. Pyruvate <=> (S)-2-Acetolactate. (S)-2-Acetolactate + CO2 <=> 2 Pyruvate (R00226, EC 2.2.1.6). Catalysed by acetolactate synthase I/III small subunit: ilvN (SOY78_08340).
2. (S)-2-Acetolactate <=> 3-Hydroxy-3-methyl-2-oxobutanoic acid (R05071, EC 1.1.1.86). Catalysed by ketol-acid reductoisomerase: ilvC (SOY78_08335).
3. 3-Hydroxy-3-methyl-2-oxobutanoic acid <=> (R)-2,3-Dihydroxy-3-methylbutanoate. (R)-2,3-Dihydroxy-3-methylbutanoate + NADP+ <=> 3-Hydroxy-3-methyl-2-oxobutanoic acid + NADPH + H+ (R04440, EC 1.1.1.86). Catalysed by ketol-acid reductoisomerase: ilvC.
* Alternative to steps 2-3: (S)-2-Acetolactate => (R)-2,3-Dihydroxy-3-methylbutanoate. (R)-2,3-Dihydroxy-3-methylbutanoate + NADP+ <=> (S)-2-Acetolactate + NADPH + H+ (R04439, EC 1.1.1.86). Catalysed by ketol-acid reductoisomerase: ilvC.
4. (R)-2,3-Dihydroxy-3-methylbutanoate <=> 3-Methyl-2-oxobutanoic acid. (R)-2,3-Dihydroxy-3-methylbutanoate <=> 3-Methyl-2-oxobutanoic acid + H2O (R04441, EC 4.2.1.9). Catalysed by dihydroxy-acid dehydratase: ilvD (SOY78_08360).
5. 3-Methyl-2-oxobutanoic acid <=> L-Valine. Reaction R01214.
6. New starting compound: 2-Oxobutanoate <=> (S)-2-Aceto-2-hydroxybutanoate. Pyruvate + 2-Oxobutanoate <=> (S)-2-Aceto-2-hydroxybutanoate + CO2 (R08648, EC 2.2.1.6). Catalysed by acetolactate synthase I/III small subunit: ilvN.
7. (S)-2-Aceto-2-hydroxybutanoate <=> (R)-3-Hydroxy-3-methyl-2-oxopentanoate (R05069, EC 1.1.1.86). Catalysed by ketol-acid reductoisomerase: ilvC.
8. (R)-3-Hydroxy-3-methyl-2-oxopentanoate <=> (R)-2,3-Dihydroxy-3-methylpentanoate. (R)-2,3-Dihydroxy-3-methylpentanoate + NADP+ <=> (R)-3-Hydroxy-3-methyl-2-oxopentanoate + NADPH + H+ (R05068, EC 1.1.1.86). Catalysed by ketol-acid reductoisomerase: ilvC.
9. (R)-2,3-Dihydroxy-3-methylpentanoate <=> (S)-3-Methyl-2-oxopentanoic acid. (R)-2,3-Dihydroxy-3-methylpentanoate <=> (S)-3-Methyl-2-oxopentanoic acid + H2O (R05070, EC 4.2.1.9). Catalysed by dihydroxy-acid dehydratase: ilvD.
10. (S)-3-Methyl-2-oxopentanoic acid <=> L-Isoleucine. Reaction R02199.

C5 isoprenoid biosynthesis, non-mevalonate pathway (module M00096, complete in this genome):
1. D-Glyceraldehyde 3-phosphate + Pyruvate <=> 1-Deoxy-D-xylulose 5-phosphate. Pyruvate + D-Glyceraldehyde 3-phosphate <=> 1-Deoxy-D-xylulose 5-phosphate + CO2 (R05636, EC 2.2.1.7). Catalysed by 1-deoxy-D-xylulose-5-phosphate synthase: dxs (SOY78_05945).
2. 1-Deoxy-D-xylulose 5-phosphate <=> 2-C-Methyl-D-erythritol 4-phosphate. 2-C-Methyl-D-erythritol 4-phosphate + NADP+ <=> 1-Deoxy-D-xylulose 5-phosphate + NADPH + H+ (R05688, EC 1.1.1.267). Catalysed by 1-deoxy-D-xylulose-5-phosphate reductoisomerase: dxr (SOY78_09150).
3. 2-C-Methyl-D-erythritol 4-phosphate <=> 4-(Cytidine 5'-diphospho)-2-C-methyl-D-erythritol. 2-C-Methyl-D-erythritol 4-phosphate + CTP <=> 4-(Cytidine 5'-diphospho)-2-C-methyl-D-erythritol + Diphosphate (R05633, EC 2.7.7.60). Catalysed by 2-C-methyl-D-erythritol 4-phosphate cytidylyltransferase / 2-C-methyl-D-erythritol 2,4-cyclodiphosphate synthase: ispF (SOY78_10845).
4. 4-(Cytidine 5'-diphospho)-2-C-methyl-D-erythritol <=> 2-Phospho-4-(cytidine 5'-diphospho)-2-C-methyl-D-erythritol. 4-(Cytidine 5'-diphospho)-2-C-methyl-D-erythritol + ATP <=> 2-Phospho-4-(cytidine 5'-diphospho)-2-C-methyl-D-erythritol + ADP (R05634, EC 2.7.1.148). Catalysed by 4-diphosphocytidyl-2-C-methyl-D-erythritol kinase: SOY78_10060.
5. 2-Phospho-4-(cytidine 5'-diphospho)-2-C-methyl-D-erythritol <=> 2-C-Methyl-D-erythritol 2,4-cyclodiphosphate. 2-Phospho-4-(cytidine 5'-diphospho)-2-C-methyl-D-erythritol <=> 2-C-Methyl-D-erythritol 2,4-cyclodiphosphate + CMP (R05637, EC 4.6.1.12). Catalysed by 2-C-methyl-D-erythritol 4-phosphate cytidylyltransferase / 2-C-methyl-D-erythritol 2,4-cyclodiphosphate synthase: ispF.
6. 2-C-Methyl-D-erythritol 2,4-cyclodiphosphate <=> 1-Hydroxy-2-methyl-2-butenyl 4-diphosphate. 2-C-Methyl-D-erythritol 2,4-cyclodiphosphate + 2 Reduced ferredoxin <=> 1-Hydroxy-2-methyl-2-butenyl 4-diphosphate + H2O + 2 Oxidized ferredoxin (R08689, EC 1.17.7.1). Catalysed by (E)-4-hydroxy-3-methylbut-2-enyl-diphosphate synthase: ispG (SOY78_09130). Alternatively: 1-Hydroxy-2-methyl-2-butenyl 4-diphosphate + H2O + Oxidized flavodoxin <=> 2-C-Methyl-D-erythritol 2,4-cyclodiphosphate + Reduced flavodoxin (R10859, EC 1.17.7.3). Catalysed by (E)-4-hydroxy-3-methylbut-2-enyl-diphosphate synthase: ispG.
7. 1-Hydroxy-2-methyl-2-butenyl 4-diphosphate <=> Isopentenyl diphosphate. Reaction R05884.
8. Isopentenyl diphosphate <=> Dimethylallyl diphosphate (R01123, EC 5.3.3.2). Catalysed by isopentenyl-diphosphate Delta-isomerase: idi (SOY78_01995).

Glyoxylate cycle (module M00012, complete in this genome):
1. Acetyl-CoA + Oxaloacetate <=> Citrate. Citrate + CoA <=> Acetyl-CoA + H2O + Oxaloacetate (R00351, EC 2.3.3.1). Catalysed by citrate synthase: SOY78_04755.
2. Citrate <=> cis-Aconitate. Citrate <=> cis-Aconitate + H2O (R01325, EC 4.2.1.3). Catalysed by aconitate hydratase A / 2-methylisocitrate dehydratase: acnA (SOY78_05910).
3. cis-Aconitate <=> Isocitrate. Isocitrate <=> cis-Aconitate + H2O (R01900, EC 4.2.1.3). Catalysed by aconitate hydratase A / 2-methylisocitrate dehydratase: acnA.
4. Isocitrate <=> Glyoxylate. Isocitrate <=> Succinate + Glyoxylate (R00479, EC 4.1.3.1). Catalysed by isocitrate/methylisocitrate lyase: aceA (SOY78_00185).
5. Acetyl-CoA + Glyoxylate <=> (S)-Malate. (S)-Malate + CoA <=> Acetyl-CoA + H2O + Glyoxylate (R00472, EC 2.3.3.9). Catalysed by malate synthase: aceB (SOY78_00180).
6. (S)-Malate <=> Oxaloacetate. Reaction R00342.

Leucine biosynthesis, 2-oxoisovalerate => 2-oxoisocaproate (module M00432, complete in this genome):
1. 3-Methyl-2-oxobutanoic acid + Acetyl-CoA <=> alpha-Isopropylmalate. alpha-Isopropylmalate + CoA <=> Acetyl-CoA + 3-Methyl-2-oxobutanoic acid + H2O (R01213, EC 2.3.3.13). Catalysed by 2-isopropylmalate synthase: leuA (SOY78_06430).
2. alpha-Isopropylmalate <=> (2R,3S)-3-Isopropylmalate. alpha-Isopropylmalate <=> 2-Isopropylmaleate + H2O (R03968, EC 4.2.1.33). Catalysed by 3-isopropylmalate/(R)-2-methylmalate dehydratase large subunit: leuC (SOY78_08235); 3-isopropylmalate/(R)-2-methylmalate dehydratase small subunit: leuD (SOY78_08230). Then: (2R,3S)-3-Isopropylmalate <=> 2-Isopropylmaleate + H2O (R04001, EC 4.2.1.33). Catalysed by 3-isopropylmalate/(R)-2-methylmalate dehydratase large subunit: leuC; 3-isopropylmalate/(R)-2-methylmalate dehydratase small subunit: leuD.
3. (2R,3S)-3-Isopropylmalate => 4-Methyl-2-oxopentanoate. Reaction R04426 then R01652.

Cysteine biosynthesis, serine => cysteine (module M00021, complete in this genome):
1. L-Serine <=> O-Acetyl-L-serine. L-Serine + Acetyl-CoA <=> O-Acetyl-L-serine + CoA (R00586, EC 2.3.1.30). Catalysed by serine O-acetyltransferase: epsC (SOY78_07885).
2. O-Acetyl-L-serine + Hydrogen sulfide <=> L-Cysteine. O-Acetyl-L-serine + Hydrogen sulfide <=> L-Cysteine + Acetate (R00897, EC 2.5.1.47). Catalysed by cysteine synthase: cysK (SOY78_07880).

dTDP-L-Rha biosynthesis, Glc-1P => dTDP-L-Rha (module M00793, complete in this genome):
1. D-Glucose 1-phosphate <=> dTDP-glucose. dTTP + D-Glucose 1-phosphate <=> Diphosphate + dTDP-glucose (R02328, EC 2.7.7.24). Catalysed by glucose-1-phosphate thymidylyltransferase: rfbA (SOY78_09950).
2. dTDP-glucose <=> dTDP-4-oxo-6-deoxy-D-glucose. dTDP-glucose <=> dTDP-4-oxo-6-deoxy-D-glucose + H2O (R06513, EC 4.2.1.46). Catalysed by dTDP-glucose 4,6-dehydratase: SOY78_04185, rfbB (SOY78_09915).
3. dTDP-4-oxo-6-deoxy-D-glucose <=> dTDP-4-dehydro-beta-L-rhamnose. Reaction R06514.
4. dTDP-4-dehydro-beta-L-rhamnose <=> dTDP-L-rhamnose. Reaction R02777.

Lysine biosynthesis, DAP aminotransferase pathway, aspartate => lysine (module M00527, partly present):
1. L-Aspartate <=> 4-Phospho-L-aspartate. Reaction R00480.
2. 4-Phospho-L-aspartate <=> L-Aspartate 4-semialdehyde. L-Aspartate 4-semialdehyde + Orthophosphate + NADP+ <=> 4-Phospho-L-aspartate + NADPH + H+ (R02291, EC 1.2.1.11). Catalysed by aspartate-semialdehyde dehydrogenase: asd (SOY78_03725).
3. L-Aspartate 4-semialdehyde <=> (2S,4S)-4-Hydroxy-2,3,4,5-tetrahydrodipicolinate. L-Aspartate 4-semialdehyde + Pyruvate <=> (2S,4S)-4-Hydroxy-2,3,4,5-tetrahydrodipicolinate + H2O (R10147, EC 4.3.3.7). Catalysed by 4-hydroxy-tetrahydrodipicolinate synthase: dapA (SOY78_09025).
4. (2S,4S)-4-Hydroxy-2,3,4,5-tetrahydrodipicolinate <=> 2,3,4,5-Tetrahydrodipicolinate. 2,3,4,5-Tetrahydrodipicolinate + NAD+ + H2O <=> (2S,4S)-4-Hydroxy-2,3,4,5-tetrahydrodipicolinate + NADH + H+ (R04198, EC 1.17.1.8). Catalysed by 4-hydroxy-tetrahydrodipicolinate reductase: dapB (SOY78_09040). Alternatively: 2,3,4,5-Tetrahydrodipicolinate + NADP+ + H2O <=> (2S,4S)-4-Hydroxy-2,3,4,5-tetrahydrodipicolinate + NADPH + H+ (R04199, EC 1.17.1.8). Catalysed by 4-hydroxy-tetrahydrodipicolinate reductase: dapB.
5. 2,3,4,5-Tetrahydrodipicolinate <=> LL-2,6-Diaminoheptanedioate. Reaction R07613.
6. LL-2,6-Diaminoheptanedioate <=> meso-2,6-Diaminoheptanedioate (R02735, EC 5.1.1.7). Catalysed by diaminopimelate epimerase: dapF (SOY78_08965).
7. meso-2,6-Diaminoheptanedioate <=> L-Lysine. meso-2,6-Diaminoheptanedioate <=> L-Lysine + CO2 (R00451, EC 4.1.1.20). Catalysed by diaminopimelate decarboxylase: lysA (SOY78_08610).

Siroheme biosynthesis, glutamyl-tRNA => siroheme (module M00846, partly present):
1. L-Glutamyl-tRNA(Glu) <=> (S)-4-Amino-5-oxopentanoate. Reaction R04109.
2. (S)-4-Amino-5-oxopentanoate <=> 5-Aminolevulinate. 5-Aminolevulinate <=> (S)-4-Amino-5-oxopentanoate (R02272, EC 5.4.3.8). Catalysed by glutamate-1-semialdehyde 2,1-aminomutase: hemL (SOY78_04935).
3. 5-Aminolevulinate <=> Porphobilinogen. 2 5-Aminolevulinate <=> Porphobilinogen + 2 H2O (R00036, EC 4.2.1.24). Catalysed by porphobilinogen synthase: hemB (SOY78_04930).
4. Porphobilinogen <=> Hydroxymethylbilane. 4 Porphobilinogen + H2O <=> Hydroxymethylbilane + 4 Ammonia (R00084, EC 2.5.1.61). Catalysed by hydroxymethylbilane synthase: hemC (SOY78_04905).
5. Hydroxymethylbilane <=> Uroporphyrinogen III. Reaction R03165.
6. Uroporphyrinogen III <=> Precorrin 2. 2 S-Adenosyl-L-methionine + Uroporphyrinogen III <=> 2 S-Adenosyl-L-homocysteine + Precorrin 2 (R03194, EC 2.1.1.107). Catalysed by uroporphyrin-III C-methyltransferase / precorrin-2 dehydrogenase / sirohydrochlorin ferrochelatase: cobA (SOY78_07605).
7. Precorrin 2 <=> Sirohydrochlorin. Precorrin 2 + NAD+ <=> Sirohydrochlorin + NADH + H+ (R03947, EC 1.3.1.76). Catalysed by uroporphyrin-III C-methyltransferase / precorrin-2 dehydrogenase / sirohydrochlorin ferrochelatase: cobA.
8. Sirohydrochlorin <=> Siroheme. Siroheme + 2 H+ <=> Fe2+ + Sirohydrochlorin (R02864, EC 4.99.1.4). Catalysed by uroporphyrin-III C-methyltransferase / precorrin-2 dehydrogenase / sirohydrochlorin ferrochelatase: cobA.

Threonine biosynthesis, aspartate => homoserine => threonine (module M00018, partly present):
1. L-Aspartate <=> 4-Phospho-L-aspartate. Reaction R00480.
2. 4-Phospho-L-aspartate <=> L-Aspartate 4-semialdehyde. Reaction R02291 (asd), as in step 2 of module M00527.
3. L-Aspartate 4-semialdehyde <=> L-Homoserine. L-Homoserine + NAD+ <=> L-Aspartate 4-semialdehyde + NADH + H+ (R01773, EC 1.1.1.3). Catalysed by homoserine dehydrogenase: SOY78_08605. Alternatively: L-Homoserine + NADP+ <=> L-Aspartate 4-semialdehyde + NADPH + H+ (R01775, EC 1.1.1.3). Catalysed by homoserine dehydrogenase: SOY78_08605.
4. L-Homoserine <=> O-Phospho-L-homoserine. ATP + L-Homoserine <=> ADP + O-Phospho-L-homoserine (R01771, EC 2.7.1.39). Catalysed by homoserine kinase: thrB (SOY78_08595).
5. O-Phospho-L-homoserine <=> L-Threonine. O-Phospho-L-homoserine + H2O <=> L-Threonine + Orthophosphate (R01466, EC 4.2.3.1). Catalysed by threonine synthase: thrC (SOY78_08600).

Heme biosynthesis, plants and bacteria, glutamate => heme (module M00121, partly present):
1. L-Glutamate <=> L-Glutamyl-tRNA(Glu). tRNA(Glu) + L-Glutamate + ATP <=> L-Glutamyl-tRNA(Glu) + Diphosphate + AMP (R05578, EC 6.1.1.17). Catalysed by glutamyl-tRNA synthetase: gltX (SOY78_08285), gluQRS (SOY78_11335).
2. L-Glutamyl-tRNA(Glu) <=> (S)-4-Amino-5-oxopentanoate. Reaction R04109.
3. (S)-4-Amino-5-oxopentanoate <=> 5-Aminolevulinate. Reaction R02272 (hemL), as in step 2 of module M00846.
4. 5-Aminolevulinate <=> Porphobilinogen. Reaction R00036 (hemB), as in step 3 of module M00846.
5. Porphobilinogen <=> Hydroxymethylbilane. Reaction R00084 (hemC), as in step 4 of module M00846.
6. Hydroxymethylbilane <=> Uroporphyrinogen III. Reaction R03165.
7. Uroporphyrinogen III <=> Coproporphyrinogen III. Uroporphyrinogen III <=> Coproporphyrinogen III + 4 CO2 (R03197, EC 4.1.1.37). Catalysed by uroporphyrinogen decarboxylase: hemE (SOY78_04885).
8. Coproporphyrinogen III <=> Protoporphyrinogen IX. Reaction R03220 or R06895.
9. Protoporphyrinogen IX => Protoporphyrin. Reaction R03222 or R09489 or R12605.
10. Protoporphyrin <=> Heme. Reaction R00310.

Ornithine-ammonia cycle (module M00978, partly present):
1. Ammonia <=> L-Glutamine. ATP + L-Glutamate + Ammonia <=> ADP + Orthophosphate + L-Glutamine (R00253, EC 6.3.1.2). Catalysed by glutamine synthetase: glnA (SOY78_05715), glnA (SOY78_05730).
2. L-Glutamine <=> Carbamoyl phosphate. 2 ATP + L-Glutamine + HCO3- + H2O <=> 2 ADP + Orthophosphate + L-Glutamate + Carbamoyl phosphate (R00575, EC 6.3.5.5). Catalysed by carbamoyl-phosphate synthase large subunit: SOY78_04200; carbamoyl-phosphate synthase small subunit: carA (SOY78_06170).
3. Carbamoyl phosphate <=> L-Citrulline. Carbamoyl phosphate + L-Ornithine <=> Orthophosphate + L-Citrulline (R01398, EC 2.1.3.3). Catalysed by ornithine carbamoyltransferase: argF (SOY78_05280).
4. L-Citrulline <=> N-(L-Arginino)succinate. Reaction R01954.
5. N-(L-Arginino)succinate <=> L-Arginine. N-(L-Arginino)succinate <=> Fumarate + L-Arginine (R01086, EC 4.3.2.1). Catalysed by argininosuccinate lyase: argH (SOY78_05300).
6. L-Arginine <=> CO2 + Ammonia. Reaction R13308.

Pantothenate biosynthesis, valine/L-aspartate => pantothenate (module M00119, partly present):
1. L-Valine <=> 3-Methyl-2-oxobutanoic acid. Reaction R01214.
2. 3-Methyl-2-oxobutanoic acid <=> 2-Dehydropantoate. 5,10-Methylenetetrahydrofolate + 3-Methyl-2-oxobutanoic acid + H2O <=> Tetrahydrofolate + 2-Dehydropantoate (R01226, EC 2.1.2.11). Catalysed by 3-methyl-2-oxobutanoate hydroxymethyltransferase: panB (SOY78_05710).
3. 2-Dehydropantoate <=> (R)-Pantoate. Reaction R02472.
4. New starting compound: L-Aspartate <=> beta-Alanine. L-Aspartate <=> beta-Alanine + CO2 (R00489, EC 4.1.1.11). Catalysed by aspartate 1-decarboxylase: panD (SOY78_02435).
5. (R)-Pantoate + beta-Alanine <=> Pantothenate. ATP + (R)-Pantoate + beta-Alanine <=> AMP + Diphosphate + Pantothenate (R02473, EC 6.3.2.1). Catalysed by pantoate--beta-alanine ligase: panC (SOY78_00480).

Trehalose biosynthesis, D-glucose-1P => trehalose (module M00565, partly present):
1. D-Glucose 1-phosphate <=> ADP-glucose. Reaction R00948.
2. ADP-glucose <=> Amylose. Reaction R02421.
3. Amylose <=> Starch. Reaction R02110.
4. Starch <=> Maltodextrin. Starch + n H2O <=> (n+1) Maltodextrin (R11261, EC 3.2.1.68). Catalysed by isoamylase: glgX (SOY78_04090).
5. Maltodextrin <=> 1-alpha-D-[(1->4)-alpha-D-Glucosyl](n-1)-alpha-D-glucopyranoside (R01824, EC 5.4.99.15). Catalysed by (1->4)-alpha-D-glucan 1-alpha-D-glucosylmutase: treY (SOY78_10745).
6. 1-alpha-D-[(1->4)-alpha-D-Glucosyl](n-1)-alpha-D-glucopyranoside <=> alpha,alpha-Trehalose. 1-alpha-D-[(1->4)-alpha-D-Glucosyl](n-1)-alpha-D-glucopyranoside + H2O <=> alpha,alpha-Trehalose + Maltodextrin (R11256, EC 3.2.1.141). Catalysed by maltooligosyltrehalose trehalohydrolase: treZ (SOY78_10740).

Further reactions:
* Acetyl-CoA <=> Acetoacetyl-CoA. 2 Acetyl-CoA <=> CoA + Acetoacetyl-CoA (R00238, EC 2.3.1.9). Catalysed by acetyl-CoA C-acetyltransferase: SOY78_06695.
* Isochorismate <=> 2-Succinyl-5-enolpyruvyl-6-hydroxy-3-cyclohexene-1-carboxylate. Isochorismate + 2-Oxoglutarate <=> 2-Succinyl-5-enolpyruvyl-6-hydroxy-3-cyclohexene-1-carboxylate + CO2 (R08165, EC 2.2.1.9). Catalysed by 2-succinyl-5-enolpyruvyl-6-hydroxy-3-cyclohexene-1-carboxylate synthase: menD (SOY78_03600).
* Hydrogen peroxide <=> Oxygen. 2 Hydrogen peroxide <=> Oxygen + 2 H2O (R00009, EC 1.11.1.6). Catalysed by catalase: SOY78_11585.
* Glycine <=> L-Serine. 5,10-Methylenetetrahydrofolate + Glycine + H2O <=> Tetrahydrofolate + L-Serine (R00945, EC 2.1.2.1). Catalysed by glycine hydroxymethyltransferase: glyA (SOY78_10410).
* Glycine <=> Ammonia. Glycine + Tetrahydrofolate + NAD+ <=> 5,10-Methylenetetrahydrofolate + Ammonia + CO2 + NADH + H+ (R01221, EC 1.4.1.27). Catalysed by glycine cleavage system P protein (glycine dehydrogenase): gcvP (SOY78_11195); dihydrolipoyl dehydrogenase: lpdA (SOY78_05770); glycine cleavage system T protein (aminomethyltransferase): gcvT (SOY78_11190); glycine cleavage system H protein: gcvH (SOY78_05500).
